One subsystem of Lactobacillus brevis strain NPS-QW-145 (Tjmoutinho/Lactobacillus), a genome-scale metabolic model of Levilactobacillus brevis: 14 reactions and 13 genes.
The model file names no subsystems; reactions are grouped by the subsystem or pathway that their identifiers have in BiGG, VMH, KEGG or MetaCyc, so a group may be only a fragment of its pathway.

reaction | equation | compartment | EC | gene rule | PMID
Creatinine iminohydrolase | H2O + H+ + Creatinine <=> NH3 + N-Methylhydantoin | cytosol | 3.5.4.1, 3.5.4.21 | 1580__SBML_DOTBSBML_DOT__peg_._2014 | -
1-Pyrroline-4-hydroxy-2-carboxylate aminohydrolase (decyclizing) | NH3 + 2,5-Dioxopentanoate => H2O + H+ + 1-Pyrroline-4-hydroxy-2-carboxylate | cytosol | 3.5.4.22 | 1580__SBML_DOTBSBML_DOT__peg_._2016 | -
L-glutamate 5-semialdehyde dehydratase (spontaneous) | L-Glutamate5-semialdehyde => H2O + H+ + 1-Pyrroline-5-carboxylate | cytosol | - | - | -
L-Proline:NADP+ 5-oxidoreductase | NADP + L-Proline <=> NADPH + 2 H+ + 1-Pyrroline-5-carboxylate | cytosol | 1.5.1.2 | 1580__SBML_DOTBSBML_DOT__peg_._859 | -
L-Proline:NAD+ 5-oxidoreductase | NAD + L-Proline <=> NADH + 2 H+ + 1-Pyrroline-5-carboxylate | cytosol | 1.5.1.2 | 1580__SBML_DOTBSBML_DOT__peg_._859 | -
L-Arginine iminohydrolase | H2O + L-Arginine => NH3 + Citrulline | cytosol | 3.5.3.6 | (1580__SBML_DOTBSBML_DOT__peg_._1043 or 1580__SBML_DOTBSBML_DOT__peg_._2389) or (1580__SBML_DOTBSBML_DOT__peg_._1043 or 1580__SBML_DOTBSBML_DOT__peg_._2389) | -
carbamoyl-phosphate:N2-acetyl-L-ornithine carbamoyltransferase | Carbamoylphosphate + N-Acetylornithine => Phosphate + H+ + N-Acetyl-L-citrulline | cytosol | 2.1.3.9 | 1580__SBML_DOTBSBML_DOT__peg_._1768 or 1580__SBML_DOTBSBML_DOT__peg_._1847 | -
4-Aminobutyraldehyde:NAD+ oxidoreductase | H2O + NADP + 4-Aminobutanal => NADPH + 2 H+ + GABA | cytosol | 1.2.1.3 | 1580__SBML_DOTBSBML_DOT__peg_._385 | -
4-Guanidinobutanoate amidinohydrolase | H2O + 4-Guanidinobutanoate <=> Urea + GABA | cytosol | 3.5.3.7 | 1580__SBML_DOTBSBML_DOT__peg_._2294 | -
L-Arginine:4-aminobutanoate amidinotransferase | L-Arginine + GABA <=> Ornithine + 4-Guanidinobutanoate | cytosol | 2.1.4.1 | 1580__SBML_DOTBSBML_DOT__peg_._1545 | -
Carbamoyl-phosphate:L-ornithine carbamoyltransferase | Ornithine + Carbamoylphosphate => Phosphate + H+ + Citrulline | cytosol | 2.1.3.3 | 1580__SBML_DOTBSBML_DOT__peg_._2388 | -
4-aminobutanal:NAD+ 1-oxidoreductase | H2O + NAD + 4-Aminobutanal => NADH + 2 H+ + GABA | cytosol | 1.2.1.-, 1.2.1.19, 1.2.1.3 | 1580__SBML_DOTBSBML_DOT__peg_._385 | -
N2-succinyl-L-arginine iminohydrolase (decarboxylating) | 2 H2O + 2 H+ + N2-Succinyl-L-arginine => CO2 + 2 NH3 + N2-Succinyl-L-ornithine | cytosol | 2.6.1.69, 3.5.3.23 | 1580__SBML_DOTBSBML_DOT__peg_._1043 or 1580__SBML_DOTBSBML_DOT__peg_._2389 | -
Agmatine iminohydrolase | H2O + Agmatine => NH3 + N-Carbamoylputrescine | cytosol | 3.5.3.12 | 1580__SBML_DOTBSBML_DOT__peg_._146 or 1580__SBML_DOTBSBML_DOT__peg_._148 | -

Subsystem: Arginine and proline metabolism